AGORA2 Yersinia enterocolitica FORC 002: Galactose metabolism
Organism: Yersinia enterocolitica FORC 002
9 reactions and 11 genes.

1. galactonate dehydratase (GALCTND), EC 4.2.1.6
   D-Galactonate → 2-Dehydro-3-deoxy-D-galactonate + Water  (cytosol)
   Genes: Yersinia_enterocolitica_FORC_002__.RAST.CDS.2442

2. 2-dehydro-3-deoxygalactonokinase (DDGALK), EC 2.7.1.58
   2-Dehydro-3-deoxy-D-galactonate + ATP → 2-Dehydro-3-deoxy-D-galactonate 6-phosphate + ADP + proton  (cytosol)
   Genes: Yersinia_enterocolitica_FORC_002__.RAST.CDS.2444

3. 2-dehydro-3-deoxy-6-phosphogalactonate aldolase (DDPGALA), EC 4.1.2.21
   2-Dehydro-3-deoxy-D-galactonate 6-phosphate ⇌ Glyceraldehyde 3-phosphate + Pyruvate  (cytosol)
   Genes: Yersinia_enterocolitica_FORC_002__.RAST.CDS.2443

4. Tagatose-bisphosphate aldolase (TGBPA), EC 4.1.2.40
   D-Tagatose 1,6-biphosphate ⇌ Dihydroxyacetone phosphate + Glyceraldehyde 3-phosphate  (cytosol)
   Genes: Yersinia_enterocolitica_FORC_002__.RAST.CDS.1929

5. UTP-Glucose-1-Phosphate Uridylyltransferase (GALU), EC 2.7.7.9
   D-Glucose 1-phosphate + proton + UTP ⇌ Diphosphate + UDPglucose  (cytosol)
   Genes: Yersinia_enterocolitica_FORC_002__.RAST.CDS.1438 or Yersinia_enterocolitica_FORC_002__.RAST.CDS.1439

6. UDPglucose 4-Epimerase (UDPG4E), EC 5.1.3.2
   UDPglucose ⇌ UDP-D-galactose(2-)  (cytosol)
   Genes: Yersinia_enterocolitica_FORC_002__.RAST.CDS.1290 or Yersinia_enterocolitica_FORC_002__.RAST.CDS.1134

7. Galactose-1-Phosphate Uridylyltransferase (GALT), EC 2.7.7.10, 2.7.7.64
   D-galactopyranose 1-phosphate + proton + UTP ⇌ Diphosphate + UDP-D-galactose(2-)  (cytosol)
   Genes: Yersinia_enterocolitica_FORC_002__.RAST.CDS.1289

8. b-galactosidase (LACZ), EC 3.2.1.23
   Water + Lactose → D-Galactose + D-glucose  (cytosol)
   Genes: Yersinia_enterocolitica_FORC_002__.RAST.CDS.1643

9. Galactokinase (GALK), EC 2.7.1.6
   ATP + D-Galactose → ADP + D-galactopyranose 1-phosphate + proton  (cytosol)
   Genes: Yersinia_enterocolitica_FORC_002__.RAST.CDS.1288

Genes: Yersinia_enterocolitica_FORC_002__.RAST.CDS.2444, Yersinia_enterocolitica_FORC_002__.RAST.CDS.2443, Yersinia_enterocolitica_FORC_002__.RAST.CDS.2442, Yersinia_enterocolitica_FORC_002__.RAST.CDS.1288, Yersinia_enterocolitica_FORC_002__.RAST.CDS.1289, Yersinia_enterocolitica_FORC_002__.RAST.CDS.1438, Yersinia_enterocolitica_FORC_002__.RAST.CDS.1439, Yersinia_enterocolitica_FORC_002__.RAST.CDS.1643, Yersinia_enterocolitica_FORC_002__.RAST.CDS.1929, Yersinia_enterocolitica_FORC_002__.RAST.CDS.1290, Yersinia_enterocolitica_FORC_002__.RAST.CDS.1134